One subsystem of PlantCoreMetabolism v1.3.0 (lisa-schoenherr/BHAC_C3_C4_model), a genome-scale metabolic model of an organism or community that the file does not name: 4 reactions.

1. PHOSPHOGLUCMUT-RXN:|Phosphoglucomutase|, EC 5.4.2.2
   GLC-1-P ⇌ GLC-6-P  (plastid)

2. PHOSPHOGLUCMUT-RXN:|Phosphoglucomutase|, EC 5.4.2.2
   GLC-1-P ⇌ GLC-6-P  (cytoplasm)

3. GLUCOKIN-RXN:Glucokinase, EC 2.7.1.2
   beta-D-Glucose + ATP → 0.85 H+ + GLC-6-P + ADP  (cytoplasm)

4. GLUCOKIN-RXN:Glucokinase, EC 2.7.1.2
   beta-D-Glucose + ATP → 0.9 H+ + GLC-6-P + ADP  (plastid)

Subsystem: glucoseandglucose-1-phosphatedegradation